Lachnobacterium_bovis_C6A12_[LacbovC6A12_FD]-draft (thh32/MiMiC2): PYR-TO-BUT-NADPH
Organism: Lachnobacterium bovis C6A12
3 reactions and 1 gene.

1. (S)-3-Hydroxybutanoyl-CoA:NADP+ oxidoreductase (rxn01452_c0), EC 1.1.1.157
   H+ + Acetoacetyl-CoA + NADPH → NADP + (S)-3-Hydroxybutyryl-CoA  (cytosol)
   Genes: scaffold00008_20719_19877

2. (S)-3-Hydroxybutanoyl-CoA:NADP+ oxidoreductase (rxn03861_c0), EC 1.1.1.157
   2 H+ + Acetoacetyl-CoA + NADPH → NADP + 3-Hydroxybutanoyl-CoA  (cytosol)
   Genes: scaffold00008_20719_19877

3. (S)-3-hydroxyacyl-CoA:NAD+ oxidoreductase (rxn04750_c0), EC 1.1.1.157
   H+ + NADH + 3-Oxoadipyl-CoA → NAD + (3S)-3-Hydroxyadipyl-CoA  (cytosol)
   Genes: scaffold00008_20719_19877